One subsystem of bin49.fa_assembly.RAST.mdl (vicru93/Community-scale-metabolic-modelling-in-AD), a genome-scale metabolic model of an organism or community that the file does not name: 9 reactions and 10 genes.
The model file names no subsystems; reactions are grouped by the subsystem or pathway that their identifiers have in BiGG, VMH, KEGG or MetaCyc, so a group may be only a fragment of its pathway.

1. 5-methyltetrahydrofolate:NADP+ oxidoreductase, EC 1.5.1.20
   NADP + 5-Methyltetrahydrofolate ⇌ NADPH + H+ + 5-10-Methylenetetrahydrofolate  (cytosol)
   Genes: bin49.fa_assembly.RAST.CDS.403_mRNA and bin49.fa_assembly.RAST.CDS.403

2. 5,10-methylenetetrahydrofolate:NADP+ oxidoreductase, EC 1.5.1.5
   NADP + 5-10-Methylenetetrahydrofolate ⇌ NADPH + 5-10-Methenyltetrahydrofolate  (cytosol)
   Genes: bin49.fa_assembly.RAST.CDS.2040

3. 5,10-Methenyltetrahydrofolate 5-hydrolase(decyclizing), EC 3.5.4.9
   H2O + 5-10-Methenyltetrahydrofolate ⇌ H+ + 10-Formyltetrahydrofolate  (cytosol)
   Genes: bin49.fa_assembly.RAST.CDS.2040

4. S-Aminomethyldihydrolipoylprotein:(6S)-tetrahydrofolate aminomethyltransferase (ammonia-forming), EC 2.1.2.10
   H2O + 5-10-Methenyltetrahydrofolate ⇌ H+ + 5-Formyltetrahydrofolate  (cytosol)
   Genes: bin49.fa_assembly.RAST.CDS.1108 and bin49.fa_assembly.RAST.CDS.1108_mRNA and bin49.fa_assembly.RAST.CDS.913 and bin49.fa_assembly.RAST.CDS.913_mRNA

5. 5-Formyltetrahydrofolate cyclo-ligase (ADP-forming), EC 6.3.3.2
   ATP + 5-Formyltetrahydrofolate → ADP + Phosphate + 5-10-Methenyltetrahydrofolate  (cytosol)
   Genes: bin49.fa_assembly.RAST.CDS.2049 and bin49.fa_assembly.RAST.CDS.2049_mRNA

6. rxn03005, EC 2.1.2.2
   H2O + 5-10-Methenyltetrahydrofolate + GAR → 2 H+ + Tetrahydrofolate + N-Formyl-GAR  (cytosol)

7. 5,6,7,8-Tetrahydrofolate:NADP+ oxidoreductase, EC 1.5.1.3
   NADP + Tetrahydrofolate ⇌ NADPH + H+ + Dihydrofolate  (cytosol)
   Genes: bin49.fa_assembly.RAST.CDS.1300

8. Dihydrofolate:NADP+ oxidoreductase, EC 1.5.1.3
   NADP + Dihydrofolate ⇌ NADPH + H+ + Folate  (cytosol)
   Genes: bin49.fa_assembly.RAST.CDS.1300

9. 5-methyltetrahydrofolate:NAD+ oxidoreductase, EC 1.5.1.20
   NAD + 5-Methyltetrahydrofolate ⇌ NADH + H+ + 5-10-Methylenetetrahydrofolate  (cytosol)
   Genes: bin49.fa_assembly.RAST.CDS.403_mRNA and bin49.fa_assembly.RAST.CDS.403

Genes: bin49.fa_assembly.RAST.CDS.403_mRNA, bin49.fa_assembly.RAST.CDS.403, bin49.fa_assembly.RAST.CDS.2040, bin49.fa_assembly.RAST.CDS.2049, bin49.fa_assembly.RAST.CDS.2049_mRNA, bin49.fa_assembly.RAST.CDS.1108, bin49.fa_assembly.RAST.CDS.1108_mRNA, bin49.fa_assembly.RAST.CDS.913, bin49.fa_assembly.RAST.CDS.913_mRNA, bin49.fa_assembly.RAST.CDS.1300

Subsystem: One carbon pool by folate